A KEGG organism pathway
Organism: Planococcus sp. PAMC 21323 (Prokaryotes > Bacteria > Bacilli > Planococcus)
The steps and any description are KEGG's general ones. This genome's genes are matched to them by orthology.

Reactions:
* Formamide => Ammonia. Formamide + H2O <=> Formate + Ammonia (R00524, EC 3.5.1.49). Catalysed by formamidase: Plano_0585.
* L-Asparagine => L-Aspartate. L-Asparagine + H2O <=> L-Aspartate + Ammonia (R00485, EC 3.5.1.1). Catalysed by L-asparaginase: Plano_1801.
* 3-Cyano-L-alanine => gamma-Glutamyl-beta-cyanoalanine. 3-Cyano-L-alanine + L-Glutamate <=> gamma-Glutamyl-beta-cyanoalanine + H2O (R03970, EC 2.3.2.2). Catalysed by gamma-glutamyltranspeptidase / glutathione hydrolase: Plano_2545.
* 3-Aminopropiononitrile => gamma-Glutamyl-beta-aminopropiononitrile. 3-Aminopropiononitrile + L-Glutamate <=> gamma-Glutamyl-beta-aminopropiononitrile + H2O (R03971, EC 2.3.2.2). Catalysed by gamma-glutamyltranspeptidase / glutathione hydrolase: Plano_2545.
* Glycine <=> L-Serine. 5,10-Methylenetetrahydrofolate + Glycine + H2O <=> Tetrahydrofolate + L-Serine (R00945, EC 2.1.2.1). Catalysed by glycine hydroxymethyltransferase: Plano_2404.

The pathway described above: Cyanoamino acid metabolism - Planococcus sp. PAMC 21323
KEGG pathway pln00460
Class: Metabolism > Metabolism of other amino acids
